Reactions with no subsystem in Prevotella bryantii C21a
Subsystem of AGORA2 Prevotella bryantii C21a, a genome-scale metabolic model of Prevotella bryantii C21a, version 2.01. It holds 1 reaction.

- 0.0030965 10-Formyltetrahydrofolate + 0.0030965 2-Demethylmenaquinone 8 + 0.0030965 5-Methyltetrahydrofolate + 0.0030965 acyl carrier protein + 0.025011 Peptidoglycan polymer (n subunits) + 0.0030965 Adenosylcobalamin + 0.42793 L-alanine + 0.0030965 S-Adenosyl-L-methionine + 0.2467 L-arginine + 0.20083 L-asparagine + 0.20083 L-aspartate + 40.1102 ATP + 0.0030965 calcium(2+) + 0.0030965 Chloride + 0.010648 cardiolipin (tetraoctadecanoyl, n-C18:0) + 0.010648 cardiolipin (14-methyl-hexadecanoyl, anteiso-C17) + 0.010648 cardiolipin (15-methyl-hexadecanoyl, iso-C17) + 0.0030965 CoA + 0.0030965 Co2+ + 0.025011 core oligosaccharide lipid A + 0.084104 CTP + 0.0030965 Cu2+ + 0.076146 L-cysteine + 0.019681 dATP + 0.012364 dCTP + 0.012364 dGTP + DNA replication + 0.02504 dTDP-L-rhamnose + 0.019681 dTTP + 0.0030965 FAD + 0.0030965 Fe2+ + 0.0030965 Fe3+ + 0.21909 L-glutamine + 0.21909 L-glutamate + 0.50987 Glycine + 0.0030965 Reduced glutathione + 0.13541 GTP + 35.5403 H2O + 0.079264 L-histidine + 0.2418 L-isoleucine + 0.0030965 potassium + 0.02504 KDO(2)-lipid IV(A) with laurate + 0.37539 L-leucine + 0.28544 L-lysine + 0.1278 L-methionine + 0.0030965 magnesium + 0.0030965 Mn2+ + 0.0030965 Menaquinone 8 + 0.0030965 NAD+ + 0.0030965 NADP+ + 0.010648 phosphatidylethanolamine (dioctadecanoyl, n-C18:0) + 0.010648 Phosphatidylethanolamine (14-methyl-hexadecanoyl, anteiso-C17) + 0.010648 Phosphatidylethanolamine (15-methyl-hexadecanoyl, iso-C17) + 0.010648 Phosphatidylglycerol (dioctadecanoyl, n-C18:0) + 0.010648 Phosphatidylglycerol (14-methyl-hexadecanoyl, anteiso-C17) + 0.010648 Phosphatidylglycerol (15-methyl-hexadecanoyl, iso-C17) + 0.15452 L-phenylalanine + 0.0030965 Protoheme + 0.18435 L-proline + Protein biosynthesis + 0.0030965 Putrescine + 0.0030965 Pyridoxal 5-phosphate + 0.0030965 Ubiquinone-8 + 0.0030965 Riboflavin + RNA transcription + 0.17946 L-serine + 0.0030965 Siroheme + 0.0030965 sulfate + 0.0030965 Spermidine + 0.0030965 5,6,7,8-Tetrahydrofolate + 0.0030965 Thiamine diphosphate + 0.21107 L-threonine + 0.047202 L-tryptophan + 0.12068 L-tyrosine + 0.025011 Undecaprenyl diphosphate + 0.090832 UTP + 0.35223 L-valine + 0.0030965 Zinc -> 0.025011 Peptidoglycan polymer (n-1 subunits) + 40 ADP + 0.0030965 apoprotein + Produced biomass + 0.0030965 Cobinamide + 0.0030965 5,6-Dimethylbenzimidazole + 40 H+ + 39.9969 phosphate + 0.48461 Diphosphate in the cytoplasm. biomass257, no gene assigned.